De Novo Triacylglycerol Biosynthesis TG(a-21:0/i-13:0/i-15:0) (SMP0103290, PW104330)

Organism: Mus musculus
Category: Metabolic

Summary
A triglyceride (TG, triacylglycerol, TAG, or triacylglyceride) is an ester derived from glycerol and three fatty acids. Triglycerides are the main constituents of body fat in humans and other animals, as well as vegetable fat. They are also present in the blood to enable the bidirectional transference of adipose fat and blood glucose from the liver, and are a major component of human skin oils (Wikipedia). De novo biosynthesis of triglycerides is also known as the phosphatidic acid pathway, and it is mainly associated with the liver and adipose tissue. All membrane-localized enzymes are coloured dark green in the image. First, dihydroxyacetone phosphate (or glycerone phosphate) from glycolysis is used by the cytosolic enzyme glycerol-3-phosphate dehydrogenase [NAD(+)] to synthesize sn-glycerol 3-phosphate. Second, the mitochondrial outer membrane enzyme glycerol-3-phosphate acyltransferase esterifies an acyl-group to the sn-1 position of sn-glycerol 3-phosphate to form 1-acyl-sn-glycerol 3-phosphate (lysophosphatidic acid or LPA). The next three steps are localized to the endoplasmic reticulum membrane. The enzyme 1-acyl-sn-glycerol-3-phosphate acyltransferase converts LPA into phosphatidic acid (1,2-diacyl-sn-glycerol 3-phosphate) by esterifying an acyl-group to the sn-2 position of the glycerol backbone. Next, magnesium-dependent phosphatidate phosphatase catalyzes the conversion of phosphatidic acid into diacylglycerol. Last, the enzyme diacylglycerol O-acyltransferase synthesizes triacylglycerol from diacylglycerol and a fatty acyl-CoA.

Proteins
Diacylglycerol O-acyltransferase 1 (Dgat1, Q9Z2A7); Glycerol-3-phosphate acyltransferase 1, mitochondrial (Gpam, Q61586); Phosphatidate phosphatase LPIN1 (Lpin1, Q91ZP3); 1-acyl-sn-glycerol-3-phosphate acyltransferase beta (Agpat2, Q8K3K7); Glycerol-3-phosphate dehydrogenase [NAD(+)], cytoplasmic (Gpd1, P13707)

Metabolites
Anteisoheneicosanoyl-CoA; Coenzyme A; DG(a-21:0/i-13:0/0:0); Dihydroxyacetone phosphate; Glycerol 3-phosphate; Hydrogen Ion; Isopentadecanoyl-CoA; Isotridecanoyl-CoA; LPA(a-21:0/0:0); NAD; NADH; PA(a-21:0/i-13:0); Phosphate; TG(a-21:0/i-13:0/i-15:0); Water

Reactions
1. NADH + Dihydroxyacetone phosphate + Hydrogen Ion => NAD + Glycerol 3-phosphate; catalysed by Glycerol-3-phosphate dehydrogenase [NAD(+)], cytoplasmic (Gpd1)
2. Anteisoheneicosanoyl-CoA + Glycerol 3-phosphate => Coenzyme A + LPA(a-21:0/0:0); catalysed by Glycerol-3-phosphate acyltransferase 1, mitochondrial (Gpam)
3. Transport: LPA(a-21:0/0:0) [Mitochondrial Outer Membrane] => LPA(a-21:0/0:0) [Endoplasmic Reticulum Membrane]
4. Isotridecanoyl-CoA + LPA(a-21:0/0:0) => Coenzyme A + PA(a-21:0/i-13:0); catalysed by 1-acyl-sn-glycerol-3-phosphate acyltransferase beta (Agpat2)
5. Water + PA(a-21:0/i-13:0) => DG(a-21:0/i-13:0/0:0) + Phosphate; catalysed by Phosphatidate phosphatase LPIN1 (Lpin1)
6. DG(a-21:0/i-13:0/0:0) + Isopentadecanoyl-CoA => Coenzyme A + TG(a-21:0/i-13:0/i-15:0); catalysed by Diacylglycerol O-acyltransferase 1 (Dgat1)

Linked pathways
Glycolysis via Dihydroxyacetone phosphate